OptFlux repository model iIT341: Tyrosine Biosynthesis
Organism: Helicobacter pylori 26695
1 reaction and 1 gene.

- 2-Oxoglutarate + L-Tyrosine <=> 3-(4-Hydroxyphenyl)pyruvate + L-Glutamate in the cytosol. tyrosine transaminase (EC 2.6.1.5), encoded by HP0672.